Citrate cycle (TCA cycle) in Enterococcus faecalis
Subsystem of 657310.3 (emmamglass/PATHGENN), a genome-scale metabolic model of Enterococcus faecalis. It holds 3 reactions and 6 genes.
The model file names no subsystems; reactions are grouped by the subsystem or pathway that their identifiers have in BiGG, VMH, KEGG or MetaCyc, so a group may be only a fragment of its pathway.
The model names genes by KEGG entries, such as efl:EF62_2675. These are probably homologs, not this organism's own genes.

1. Pyruvic Carboxylase, EC 6.4.1.1
   ATP + Pyruvate + H2CO3 -> Oxaloacetate + ADP + Phosphate + H+  (cytosol)
   Genes: efl:EF62_2675 or efi:OG1RF_11888

2. Complex_II, EC 1.3.5.1
   Succinate + Q <-> QH2 + Fumarate  (cytosol)
   Genes: lpd:AYR62_15150 or lay:LAB52_04515 or efa:EF2556

3. Succinate Thiokinase, EC 6.2.1.5
   ATP + CoA + Succinate <-> ADP + Phosphate + Succinyl-CoA  (cytosol)
   Genes: asc:ASAC_1072

Genes: efl:EF62_2675, efi:OG1RF_11888, lpd:AYR62_15150, lay:LAB52_04515, efa:EF2556, asc:ASAC_1072